Pyruvate metabolism in Staphylococcus arlettae CVD059
Subsystem of EMBL GEMs Staphylococcus arlettae CVD059, a genome-scale metabolic model of Staphylococcus arlettae CVD059. It holds 8 reactions and 7 genes.
The model file names no subsystems; reactions are grouped by the subsystem or pathway that their identifiers have in BiGG, VMH, KEGG or MetaCyc, so a group may be only a fragment of its pathway.

1. Acetate kinase, EC 2.7.2.15
   Acetate + ATP <-> Acetyl phosphate + ADP  (cytosol)
   Genes: WP_002510231.1

2. Phosphotransacetylase, EC 2.3.1.8
   Acetyl-CoA + Phosphate <-> Acetyl phosphate + CoA  (cytosol)
   Genes: WP_002510780.1

3. Acetyl-CoA synthetase, EC 6.2.1.1
   Acetate + ATP + CoA -> Acetyl-CoA + AMP + Diphosphate  (cytosol)
   Genes: WP_002509604.1 and WP_002510208.1

4. Aldose reductase (acetol)
   Acetol + H+ + NADPH -> (S)-Propane-1,2-diol + NADP+  (cytosol)

5. Lactate racemase, EC 5.1.2.1
   L-Lactate <-> D-Lactate  (cytosol)
   Genes: WP_002509030.1

6. Pyruvate Oxidase (2)
   H+ + H2O + 1.5 O2 + Phosphate + Pyruvate -> Acetyl phosphate + CO2 + 2 Hydrogen peroxide  (cytosol)
   Genes: MUA37_RS02060

7. Alcohol dehydrogenase  reverse rxn  acetaldehyde   ethanol, EC 1.1.1.71
   Acetaldehyde + H+ + NADH -> Ethanol + NAD+  (cytosol)
   Genes: WP_002509078.1

8. Alcohol dehydrogenase (ethanol), EC 1.1.1.71
   Ethanol + NAD+ <-> Acetaldehyde + H+ + NADH  (cytosol)
   Genes: WP_002509078.1